Transport, Outer Membrane in an organism or community that the file does not name
Subsystem of 700447 (SBRG/Pseudomonas_putida_GEMs), a genome-scale metabolic model of an organism or community that the file does not name. It holds 157 reactions and 27 genes.
The model file names no subsystems; reactions are grouped by the subsystem or pathway that their identifiers have in BiGG, VMH, KEGG or MetaCyc, so a group may be only a fragment of its pathway.

reaction | equation | compartment | EC | gene rule | PMID
1 3 Diaminopropane transport via diffusion extracellular to periplasm | 1 3 Diaminopropane [extracellular space] <-> 1 3 Diaminopropane [compartment p] | several | - | - | -
2 5 diketo D gluconate transport via diffusion extracellular to periplasm | 2,5-diketo-D-gluconate [extracellular space] <-> 2,5-diketo-D-gluconate [compartment p] | several | - | - | -
ketogluconate transport via diffusion extracellular to periplasm | 2-Dehydro-D-gluconate [extracellular space] <-> 2-Dehydro-D-gluconate [compartment p] | several | - | - | -
DHCINM transport via diffusion extracellular to periplasm | 3,4-Dihydroxy-trans-cinnamate [extracellular space] <-> 3,4-Dihydroxy-trans-cinnamate [compartment p] | several | - | - | -
3 4 Dihydroxy L phenylalanine transport | 3,4-Dihydroxy-L-phenylalanine [extracellular space] <-> 3,4-Dihydroxy-L-phenylalanine [compartment p] | several | - | - | -
3 methylbutanoic acid transport via diffusion extracellular to periplasm | 3-Methylbutanoic acid [extracellular space] <-> 3-Methylbutanoic acid [compartment p] | several | - | - | -
Protocatechuate outher membrane transport | 3,4-Dihydroxybenzoate [extracellular space] <-> 3,4-Dihydroxybenzoate [compartment p] | several | - | PP_1382 | -
4 Hydroxybenzoate transport extracellular | 4-Hydroxybenzoate [extracellular space] -> 4-Hydroxybenzoate [compartment p] | several | - | PP_1383 | - Closed in the default model.
cis 4 hydroxy L proline transport extracellular | Cis 4 Hydroxy D proline [extracellular space] <-> Cis 4 Hydroxy D proline [compartment p] | several | - | - | -
trans 4 hydroxy L proline transport extracellular | Trans 4 Hydroxy L proline [extracellular space] <-> Trans 4 Hydroxy L proline [compartment p] | several | - | - | -
D amino valeric acid transport via diffusion extracellular to periplasm | 5-Aminopentanoate [extracellular space] <-> 5-Aminopentanoate [compartment p] | several | - | - | -
L oxoproline transport via diffusion extracellular | 5-Oxoproline [extracellular space] -> 5-Oxoproline [compartment p] | several | - | - | - Closed in the default model.
6 acetylthiohexanoic acid transport via diffusion extracellular to periplasm | 6 acetylthiohexanoic acid [extracellular space] -> 6 acetylthiohexanoic acid [compartment p] | several | - | PP_1689 | -
acetoin transpor external | R Acetoin [extracellular space] <-> R Acetoin [compartment p] | several | - | - | -
adenosine transport via diffusion extracellular to periplasm | Adenosine [extracellular space] <-> Adenosine [compartment p] | several | - | PP_4293 | -
Adenosylcobalimin transport via ton system extermal | Adenosylcobalamin [extracellular space] + H+ [compartment p] -> Adenosylcobalamin [compartment p] + H+ [cytosol] | several | - | PP_0525 and PP_5306 and PP_5307 and PP_5308 | -
copper Ag transport via diffusion extracellular to periplasm | Silver [extracellular space] <-> Silver [compartment p] | several | - | - | -
L Alaninylhistidine transport via diffusion extracellular to periplasm | L alaninylhistidine [extracellular space] <-> L alaninylhistidine [compartment p] | several | - | PP_0883 | -
L Alaninylleucine transport via diffusion extracellular to periplasm | L alaninylleucine [extracellular space] <-> L alaninylleucine [compartment p] | several | - | PP_0883 | -
L Alaninylthreonine transport via diffusion extracellular to periplasm | L alaninylthreonine [extracellular space] <-> L alaninylthreonine [compartment p] | several | - | PP_0883 | -
L Alaninyltryptophan transport via diffusion extracellular to periplasm | L alaninyltryptophan [extracellular space] <-> L alaninyltryptophan [compartment p] | several | - | PP_0883 | -
Ampicilin transport extracellular | Ampicillin [extracellular space] <-> Ampicillin [compartment p] | several | - | - | -
aerobactin secretion to extracellular | Aerobactin minus Fe3 [compartment p] + H+ [compartment p] -> Aerobactin minus Fe3 [extracellular space] + H+ [cytosol] | several | - | - | -
Arsenate transporter extracellular to periplasm | Arsenate [extracellular space] <-> Arsenate [compartment p] | several | - | - | -
beta alanyl L alanine transport via diffusion extracellular to periplasm | Beta alanylL alanine [extracellular space] <-> Beta alanylL alanine [compartment p] | several | - | PP_0883 | -
beta alanyl beta alanine transport via diffusion extracellular to periplasm | Beta alanyl beta alanine [extracellular space] <-> Beta alanyl beta alanine [compartment p] | several | - | PP_0883 | -
beta alanyl L glycine transport via diffusion extracellular to periplasm | Beta alanylL glycine [extracellular space] <-> Beta alanylL glycine [compartment p] | several | - | PP_0883 | -
L Histidinylglycine transport via diffusion extracellular to periplasm | Beta alanylL leucine [extracellular space] <-> Beta alanylL leucine [compartment p] | several | - | PP_0883 | -
biliverdin transport via diffusion extracellular to periplasm | Biliverdin cytosol [extracellular space] <-> Biliverdin cytosol [compartment p] | several | - | - | -
beta Alaninamide transport via diffusion extracellular to periplasm | Beta Alaninamide [extracellular space] -> Beta Alaninamide [compartment p] | several | - | PP_0883 | - Closed in the default model.
butanediol transporter external | R R 2 3 Butanediol [extracellular space] <-> R R 2 3 Butanediol [compartment p] | several | - | - | -
Benzoate transport via diffusion extracellular to periplasm | Benzoate [extracellular space] <-> Benzoate [compartment p] | several | - | PP_3168 | -
L Carnosine transport via diffusion extracellular to periplasm | L-Carnosine [extracellular space] <-> L-Carnosine [compartment p] | several | - | PP_0883 | -
catechol transport via diffusion extracellular to periplasm | Catechol [extracellular space] <-> Catechol [compartment p] | several | - | - | -
Cobinamide transport via ton system extermal | Cobinamide [extracellular space] + H+ [compartment p] -> Cobinamide [compartment p] + H+ [cytosol] | several | - | PP_0525 and PP_5306 and PP_5307 and PP_5308 | -
Cob 1 alamin transport via ton system extermal | Cob(I)alamin [extracellular space] + H+ [compartment p] -> Cob(I)alamin [compartment p] + H+ [cytosol] | several | - | PP_0525 and PP_5306 and PP_5307 and PP_5308 | -
Cellulose export system | Cellulose (n=4 repeating units) [compartment p] -> Cellulose (n=4 repeating units) [extracellular space] | several | - | - | -
Chorismate transport via diffusion extracellular to periplasm | Chorismate [extracellular space] <-> Chorismate [compartment p] | several | - | - | -
Cinnamic acid transport diffusion extra organism | Trans-Cinnamate [extracellular space] <-> Trans-Cinnamate [compartment p] | several | - | - | -
Chloramphenicol transport via TolC system | Chloramphenicol [compartment p] + H+ [compartment p] -> Chloramphenicol [extracellular space] + H+ [cytosol] | several | - | (PP_1386 and PP_1385 and PP_1384) or (PP_0958 and PP_0959 and PP_0960) | -
conyferyl alcohol transport via diffusion extracellular to periplasm | Coniferol [extracellular space] <-> Coniferol [compartment p] | several | - | - | -
Creatine transport via diffusion extracellular to periplasm | Creatine cytosol [extracellular space] <-> Creatine cytosol [compartment p] | several | - | - | -
cromite transport via diffusion extracellular to periplasm | Chromite [extracellular space] <-> Chromite [compartment p] | several | - | - | -
cromate transport via diffusion extracellular to periplasm | Chromate [extracellular space] <-> Chromate [compartment p] | several | - | - | -
Creatinine transport via diffusion extracellular to periplasm | Creatinine [extracellular space] <-> Creatinine [compartment p] | several | - | - | -
D arginine transport via diffusion extracellular to periplasm | D-Arginine [extracellular space] <-> D-Arginine [compartment p] | several | - | - | -
D asparagine transport via diffusion extracellular to periplasm | D Asparagine [extracellular space] <-> D Asparagine [compartment p] | several | - | - | -
Fatty acid dodecanoate transport via facilitated irreversible diffusion extracellular to periplasm | Dodecanoate (n-C12:0) [extracellular space] -> Dodecanoate (n-C12:0) [compartment p] | several | - | PP_1689 | -
1 4 Diguanidinobutane transport via diffusion extracellular to periplasm | 1 4 Diguanidinobutane [extracellular space] <-> 1 4 Diguanidinobutane [compartment p] | several | - | - | -
D leucine transport via diffusion extracellular to periplasm | D Leucine [extracellular space] <-> D Leucine [compartment p] | several | - | - | -
Dimethylglycine transport via diffusion extracellular to periplasm | N,N-Dimethylglycine [extracellular space] <-> N,N-Dimethylglycine [compartment p] | several | - | - | -
dimethyl sulfone transport via diffusion extracellular to periplasm | Dimethyl sulfone [extracellular space] <-> Dimethyl sulfone [compartment p] | several | - | PP_0234 | -
D ornithine transport via diffusion extracellular to periplasm | D-Ornithine [extracellular space] <-> D-Ornithine [compartment p] | several | - | - | -
D phenylalanine transport via diffusion extracellular to periplasm | D-phenylalanine [extracellular space] <-> D-phenylalanine [compartment p] | several | - | - | -
D proline transport via diffusion extracellular to periplasm | D-Proline [extracellular space] <-> D-Proline [compartment p] | several | - | - | -
D tyrosine transport via diffusion extracellular to periplasm | D Tyrosine [extracellular space] <-> D Tyrosine [compartment p] | several | - | - | -
D valine transport via diffusion extracellular to periplasm | D Valine [extracellular space] <-> D Valine [compartment p] | several | - | - | -
L ectoine transport via diffusion extracellular to periplasm | L Ectoine [extracellular space] <-> L Ectoine [compartment p] | several | - | - | -
ferric dicitrate transport via ton system extracellular | Fe(III)dicitrate [extracellular space] + H+ [compartment p] -> Fe(III)dicitrate [compartment p] + H+ [cytosol] | several | - | (PP_4613 and PP_5306 and PP_5307 and PP_5308) or (PP_0867 and PP_5306 and PP_5307 and PP_5308) | -
ferrichrome transport via ton system extracellular | Ferrichrome [extracellular space] + H+ [compartment p] -> Ferrichrome [compartment p] + H+ [cytosol] | several | - | PP_0350 and PP_5306 and PP_5307 and PP_5308 | -
ferulate transport via diffusion extracellular to periplasm | Ferulate [extracellular space] <-> Ferulate [compartment p] | several | - | - | -
glutarate transport via diffusion extracellular to periplasm | Glutarate [extracellular space] <-> Glutarate [compartment p] | several | - | - | -
Glycol transport difusion | Glycol [extracellular space] <-> Glycol [compartment p] | several | - | - | -
L Glycinylglutamine transport via diffusion extracellular to periplasm | L glycinylglutamine [extracellular space] <-> L glycinylglutamine [compartment p] | several | - | PP_0883 | -
L Histidinylglycine transport via diffusion extracellular to periplasm | L glycinylglutamate [extracellular space] <-> L glycinylglutamate [compartment p] | several | - | PP_0883 | -
L Glycinylglycine transport via diffusion extracellular to periplasm | Glycylglycine [extracellular space] <-> Glycylglycine [compartment p] | several | - | PP_0883 | -
L Glycinylmethionine transport via diffusion extracellular to periplasm | L Glycinylmethionine [extracellular space] <-> L Glycinylmethionine [compartment p] | several | - | PP_0883 | -
L GlyPhe transport via diffusion extracellular to periplasm | Glycylphenylalanine [extracellular space] <-> Glycylphenylalanine [compartment p] | several | - | PP_0883 | -
L Glycinylserine transport via diffusion extracellular to periplasm | L glycinylserine [extracellular space] <-> L glycinylserine [compartment p] | several | - | PP_0883 | -
Guanine transport via diffusion extracellular to periplasm | Guanine [extracellular space] <-> Guanine [compartment p] | several | - | PP_4293 | -
Guanidinoacetate transport via diffusion extracellular to periplasm | Guanidinoacetate [extracellular space] <-> Guanidinoacetate [compartment p] | several | - | - | -
Guanidinovaleric acid transport via diffusion extracellular to periplasm | Delta Guanidinovaleric acid [extracellular space] <-> Delta Guanidinovaleric acid [compartment p] | several | - | - | -
S 3 Hydroxyacetylthio acid transport diffusion C40 extracellularperiplasm | 3 Hydroxy 4 acetylthiobutanoic acid [compartment p] <-> 3 Hydroxy 4 acetylthiobutanoic acid [extracellular space] | several | - | - | -
Homocysteine transport extracellular | L-Homocysteine [extracellular space] <-> L-Homocysteine [compartment p] | several | - | - | -
Hexadecanoate transport via facilitated irreversible diffusion extracellular to periplasm | Hexadecanoate (n-C16:0) [extracellular space] -> Hexadecanoate (n-C16:0) [compartment p] | several | - | PP_1689 | -
Hexadecenoate transport via facilitated irreversible diffusion extracellular to periplasm | Hexadecenoate (n-C16:1) [extracellular space] -> Hexadecenoate (n-C16:1) [compartment p] | several | - | PP_1689 | -
Homogentisate transport via diffusion extracellular to periplasm | Homogentisate [extracellular space] <-> Homogentisate [compartment p] | several | - | - | -
L Histidinylglycine transport via diffusion extracellular to periplasm | L histidinylglycine [extracellular space] <-> L histidinylglycine [compartment p] | several | - | PP_0883 | -
L Histidinylhistidine transport via diffusion extracellular to periplasm | L histidinylhistidine [extracellular space] <-> L histidinylhistidine [compartment p] | several | - | PP_0883 | -
heptanoate transport via diffusion extracellular to periplasm | Heptanoate [extracellular space] -> Heptanoate [compartment p] | several | - | PP_1689 | -
indole 3 acetate transport exterior | Indole 3 acetate [compartment p] <-> Indole 3 acetate [extracellular space] | several | - | - | -
inosine transport via diffusion extracellular to periplasm | Inosine [extracellular space] <-> Inosine [compartment p] | several | - | PP_4293 | -
leucylleucine transport via diffusion extracellular to periplasm | Leucylleucine [extracellular space] <-> Leucylleucine [compartment p] | several | - | PP_0883 | -
Linoleic acid n C182 transport periplasm | Linoleic acid (all cis C18:2) n-6 [extracellular space] -> Linoleic acid (all cis C18:2) n-6 [compartment p] | several | - | PP_1689 | -
cytosine transport in via diffusion | 5-Methylcytosine [extracellular space] <-> 5-Methylcytosine [compartment p] | several | - | - | -
m xylene outer membrane porin transport | M-Xylene [extracellular space] <-> M-Xylene [compartment p] | several | - | - | -
Carbamoylputrescine transport via diffusion extracellular to periplasm | N-Carbamoylputrescine [extracellular space] <-> N-Carbamoylputrescine [compartment p] | several | - | - | -
nonanoate transport via diffusion extracellular to periplasm | Nonanoate [extracellular space] -> Nonanoate [compartment p] | several | - | PP_1689 | -
oxo arginine transport via diffusion extracellular to periplasm | 2-Oxoarginine [extracellular space] <-> 2-Oxoarginine [compartment p] | several | - | - | -
Octadecanoate transport via facilitated irreversible diffusion extracellular to periplasm | Octadecanoate (n-C18:0) [extracellular space] -> Octadecanoate (n-C18:0) [compartment p] | several | - | PP_1689 | -
Octadecenoate n C181 transport via facilitated irreversible diffusion extracellular to periplasm | Octadecenoate (n-C18:1) [extracellular space] -> Octadecenoate (n-C18:1) [compartment p] | several | - | PP_1689 | -
OxalateFormate antiporter extracellular to periplasm | Oxalate [extracellular space] <-> Oxalate [compartment p] | several | - | - | -
o xylene outer membrane porin transport | O methyltoluene [extracellular space] <-> O methyltoluene [compartment p] | several | - | - | -
Lead Pb2 transport via diffusion extracellular to periplasm | Pb2 [extracellular space] <-> Pb2 [compartment p] | several | - | - | -
Phenylethanol transport difusion | Phenylethyl alcohol [extracellular space] <-> Phenylethyl alcohol [compartment p] | several | - | - | -
pentasulfonate transport via diffusion extracellular to periplasm | Pentanesulfonate [extracellular space] <-> Pentanesulfonate [compartment p] | several | - | PP_0234 | -
1 Phenyldecanoic acid transport via diffusion extracellular to periplasm | 10 Phenyldecanoic acid [extracellular space] -> 10 Phenyldecanoic acid [compartment p] | several | - | PP_1689 | -
7 Phenylheptanoic acid transport via diffusion extracellular to periplasm | 7 Phenylheptanoic acid [extracellular space] -> 7 Phenylheptanoic acid [compartment p] | several | - | PP_1689 | -
6 Phenylhexanoic transport via diffusion extracellular to periplasm | 6 Phenylhexanoic acid [extracellular space] -> 6 Phenylhexanoic acid [compartment p] | several | - | PP_1689 | -
9 Phenylnonanoic acid transport via diffusion extracellular to periplasm | 9 Phenylnonanoic acid [extracellular space] -> 9 Phenylnonanoic acid [compartment p] | several | - | PP_1689 | -
8 Phenyloctanoic acid transport via diffusion extracellular to periplasm | 8 Phenyloctanoic acid [extracellular space] -> 8 Phenyloctanoic acid [compartment p] | several | - | PP_1689 | -
5 Phenylvaleric acid transport via diffusion extracellular to periplasm | 5 phenylvaleric acid [extracellular space] -> 5 phenylvaleric acid [compartment p] | several | - | PP_1689 | -
Phenyl pyruvate transport ex pp | Phenylpyruvate [extracellular space] <-> Phenylpyruvate [compartment p] | several | - | - | -
pentanoate transport via diffusion extracellular to periplasm | Pentanoate [extracellular space] <-> Pentanoate [compartment p] | several | - | - | -
6E Octadec 6 enoic acid transport via facilitated irreversible diffusion extracellular to periplasm | Petroselaidic acid [extracellular space] -> Petroselaidic acid [compartment p] | several | - | PP_1689 | -
p xylene outer membrane porin transport | P-methyltoluene [extracellular space] <-> P-methyltoluene [compartment p] | several | - | - | -
R 3 Hydroxy acid transport diffusion C100 extracellular to periplasm | 3 hydroxydecanoic acid [compartment p] <-> 3 hydroxydecanoic acid [extracellular space] | several | - | - | -
R 3 Hydroxy acid transport diffusion C101 extracellular to periplasm | 3 Hydroxy 4Z decenic acid [compartment p] <-> 3 Hydroxy 4Z decenic acid [extracellular space] | several | - | - | -
R 3 Hydroxy acid transport diffusion C120 extracellular to periplasm | 3 Hydroxydodecanoic acid [compartment p] <-> 3 Hydroxydodecanoic acid [extracellular space] | several | - | - | -
R 3 Hydroxy acid transport diffusion C121d6 extracellular to periplasm | 3 Hydroxydodecanoic 6 en acid [compartment p] <-> 3 Hydroxydodecanoic 6 en acid [extracellular space] | several | - | - | -
R 3 Hydroxy acid transport diffusion C121 extracellularperiplasm | 3 Hydroxydodecanoic 5 en acid [compartment p] <-> 3 Hydroxydodecanoic 5 en acid [extracellular space] | several | - | - | -
R 3 Hydroxy acid transport diffusion C140 extracellularperiplasm | 3 Hydroxytetradecanoic acid [compartment p] <-> 3 Hydroxytetradecanoic acid [extracellular space] | several | - | - | -
R 3 Hydroxy acid transport diffusion C141d5 extracellularperiplasm | 3 hydroxy 5Z tetradecenic acid [compartment p] <-> 3 hydroxy 5Z tetradecenic acid [extracellular space] | several | - | - | -
R 3 Hydroxy acid transport diffusion C141 extracellularperiplasm | 3 hydroxy cis myristol 7 en [compartment p] <-> 3 hydroxy cis myristol 7 en [extracellular space] | several | - | - | -
R 3 Hydroxy acid transport diffusion C142 extracellularperiplasm | 3 hydroxy 5Z 8Z tetradecedienic acid [compartment p] <-> 3 hydroxy 5Z 8Z tetradecedienic acid [extracellular space] | several | - | - | -
R 3 Hydroxy acid transport diffusion C160 extracellularperiplasm | 3 Hydroxyhexadecanoic acid [compartment p] <-> 3 Hydroxyhexadecanoic acid [extracellular space] | several | - | - | -
R 3 Hydroxy acid transport diffusion C40 extracellular to periplasm | (R)-3-Hydroxybutanoate [compartment p] <-> (R)-3-Hydroxybutanoate [extracellular space] | several | - | - | -
R 3 Hydroxy acid transport diffusion C50 extracellular to periplasm | 3 Hydroxypentanoic acid [compartment p] <-> 3 Hydroxypentanoic acid [extracellular space] | several | - | - | -
R 3 Hydroxy acid transport diffusion C60 extracellular to periplasm | 3 hydroxyhexanoic acid [compartment p] <-> 3 hydroxyhexanoic acid [extracellular space] | several | - | - | -
R 3 Hydroxy acid transport diffusion C70 extracellular to periplasm | 3 hydroxyheptanoic acid [compartment p] <-> 3 hydroxyheptanoic acid [extracellular space] | several | - | - | -
R 3 Hydroxy acid transport diffusion C80 extracellular to periplasm | 3 hydroxyoctanoic acid [compartment p] <-> 3 hydroxyoctanoic acid [extracellular space] | several | - | - | -
R 3 Hydroxy acid transport diffusion C90 extracellular to periplasm | 3 hydroxynonanoic acid [compartment p] <-> 3 hydroxynonanoic acid [extracellular space] | several | - | - | -
R 3 Hydroxyphenyl acid transport diffusion C100 extracellularperiplasm | 3 Hydroxy 10 phenyldecanoic acid [compartment p] <-> 3 Hydroxy 10 phenyldecanoic acid [extracellular space] | several | - | - | -
R 3 Hydroxyphenyl acid transport diffusion C40 extracellularperiplasm | 3 Hydroxyphenylbutanoic acid [compartment p] <-> 3 Hydroxyphenylbutanoic acid [extracellular space] | several | - | - | -
R 3 Hydroxyphenyl acid transport diffusion C50 extracellularperiplasm | 3 Hydroxy 5 phenylpentanoic acic [compartment p] <-> 3 Hydroxy 5 phenylpentanoic acic [extracellular space] | several | - | - | -
R 3 Hydroxyphenyl acid transport diffusion C60 extracellularperiplasm | 3 Hydroxy 6 phenylhexanoic acid [compartment p] <-> 3 Hydroxy 6 phenylhexanoic acid [extracellular space] | several | - | - | -
R 3 Hydroxyphenyl acid transport diffusion C70 extracellularperiplasm | 3 Hydroxy 7 phenylheptanoic acid [compartment p] <-> 3 Hydroxy 7 phenylheptanoic acid [extracellular space] | several | - | - | -
R 3 Hydroxyphenyl acid transport diffusion C80 extracellularperiplasm | 3 Hydroxy 8 phenyloctanoic acid [compartment p] <-> 3 Hydroxy 8 phenyloctanoic acid [extracellular space] | several | - | - | -
R 3 Hydroxyphenyl acid transport diffusion C90 extracellularperiplasm | 3 Hydroxy 9 phenylnonanoic acid [compartment p] <-> 3 Hydroxy 9 phenylnonanoic acid [extracellular space] | several | - | - | -
R 3 Hydroxyacetylthio acid transport diffusion C40 extracellularperiplasm | 3 Hydroxy 4 acetylthiobutanoic acid [compartment p] <-> 3 Hydroxy 4 acetylthiobutanoic acid [extracellular space] | several | - | - | -
R 3 Hydroxyacetylthio acid transport diffusion C60 extracellularperiplasm | 3 Hydroxy 6acetylthiohexanoic acid [compartment p] <-> 3 Hydroxy 6acetylthiohexanoic acid [extracellular space] | several | - | - | -
antimonite transport via diffusion extracellular to periplasm | Antimonite [extracellular space] <-> Antimonite [compartment p] | several | - | - | -
Siroheme ton dependend transport system extracellular to periplasm | H+ [compartment p] + Siroheme [extracellular space] -> H+ [cytosol] + Siroheme [compartment p] | several | - | PP_1006 and PP_5306 and PP_5307 and PP_5308 | -
T4HCINNM transport via diffusion extracellular to periplasm | Trans 4 Hydroxycinnamate [extracellular space] <-> Trans 4 Hydroxycinnamate [compartment p] | several | - | - | -
Trinitrotoluene transport via diffusion extracellular to periplasm irreversible | 2 4 6 Trinitrotoluene [extracellular space] -> 2 4 6 Trinitrotoluene [compartment p] | several | - | - | -
toluene outer membrane porin transport | Toluene [extracellular space] <-> Toluene [compartment p] | several | - | pWW0_127 | -
Tetradecanoate transport via facilitated irreversible diffusion extracellular to periplasm | Tetradecanoate (n-C14:0) [extracellular space] -> Tetradecanoate (n-C14:0) [compartment p] | several | - | PP_1689 | -
Tetradecenoate transport via facilitated irreversible diffusion extracellular to periplasm | Tetradecenoate (n-C14:1) [extracellular space] -> Tetradecenoate (n-C14:1) [compartment p] | several | - | PP_1689 | -
Tetracycline transport via TolC system | H+ [compartment p] + Tetracycline [compartment p] -> H+ [cytosol] + Tetracycline [extracellular space] | several | - | (PP_1386 and PP_1385 and PP_1384) or (PP_0958 and PP_0959 and PP_0960) | -
uridine transport via diffusion extracellular to periplasm | Uridine [extracellular space] <-> Uridine [compartment p] | several | - | PP_4293 | -
vacenic acid transport via extracellular to periplasm | Vaccenic acid [extracellular space] -> Vaccenic acid [compartment p] | several | - | PP_1689 | -
Vanillate transport via diffusion extracellular to periplasm | Vanillate [extracellular space] <-> Vanillate [compartment p] | several | - | PP_1383 | -
4_Hydroxypentanoate transport via diffusion | 4 Hydroxypentanoate [extracellular space] <-> 4 Hydroxypentanoate [compartment p] | several | - | - | -
4_Oxopentanoate transport via diffusion | 4 Oxopentanoate [extracellular space] <-> 4 Oxopentanoate [compartment p] | several | - | - | -
N_Acetylmethionine_sulfoximine transport periplasm | N Acetylmethionine sulfoximine [extracellular space] <-> N Acetylmethionine sulfoximine [compartment p] | several | - | - | -
N_Acetylphosphinothricin transport periplasm | N Acetylphosphinothricin [extracellular space] <-> N Acetylphosphinothricin [compartment p] | several | - | - | -
D2ONE transport via diffusion extracellular to periplasm | 2 Decanone [extracellular space] <-> 2 Decanone [compartment p] | several | - | - | -
D3ONE transport via diffusion extracellular to periplasm | 3 Decanone [extracellular space] <-> 3 Decanone [compartment p] | several | - | - | -
D4ONE transport via diffusion extracellular to periplasm | 4 Decanone [extracellular space] <-> 4 Decanone [compartment p] | several | - | - | -
Methionine_sulfoximine transport periplasm | Methionine sulfoximine [extracellular space] <-> Methionine sulfoximine [compartment p] | several | - | - | -
N2ONE transport via diffusion extracellular to periplasm | 2 Nonanone [extracellular space] <-> 2 Nonanone [compartment p] | several | - | - | -
L_Phosphinothricin transport periplasm | L Phosphinothricin [extracellular space] <-> L Phosphinothricin [compartment p] | several | - | - | -
UND2ONE transport via diffusion extracellular to periplasm | 2 Undecanone [extracellular space] <-> 2 Undecanone [compartment p] | several | - | - | -
N-acetylneuraminate transport via diffusion (extracellular to periplasm) | N-Acetylneuraminate [extracellular space] -> N-Acetylneuraminate [compartment p] | several | - | nanC or ompF or ompC | - Closed in the default model.
1-O-methyl-Beta-D-glucuronate via diffusion (extracellular) | 1-O-methyl-Beta-D-glucuronate [extracellular space] -> 1-O-methyl-Beta-D-glucuronate [compartment p] | several | - | ompN or phoE or ompC or ompF | - Closed in the default model.
protoheme transport irreversible out via diffusion periplasm to extracellular | Protoheme [compartment p] -> Protoheme [extracellular space] | several | - | - | -
Heme ton dependend transport system extracellular to periplasm | H+ [compartment p] + Protoheme [extracellular space] -> H+ [cytosol] + Protoheme [compartment p] | several | - | PP_1006 and PP_5306 and PP_5307 and PP_5308 | -

Genes: PP_1382, PP_1383, PP_1689, PP_4293, PP_0525, PP_5306, PP_5307, PP_5308, PP_0883, PP_3168, PP_1386, PP_1385, PP_1384, PP_0958, PP_0959, PP_0960, PP_0234, PP_4613, PP_0867, PP_0350, PP_1006, pWW0_127, nanC, ompF, ompC, ompN, phoE